EMBL GEMs Pseudomonas fluorescens F113: Folate biosynthesis
Organism: Pseudomonas fluorescens F113
3 reactions and 2 genes.
The model file names no subsystems; reactions are grouped by the subsystem or pathway that their identifiers have in BiGG, VMH, KEGG or MetaCyc, so a group may be only a fragment of its pathway.

- Dihydroneopterin -> Glycolaldehyde + 2 Amino 4 hydroxy 6 hydroxymethyl 7 8 dihydropteridine in the cytosol. Dihydroneopterin aldolase, no gene assigned.
- 4-Aminobenzoate + 2 Amino 4 hydroxy 6 hydroxymethyl 7 8 dihydropteridine -> Dihydropteroate + H2O in the cytosol. Dihydropteroate synthase, encoded by WP_014336573.1.
- Chorismate + Ammonium -> 4-amino-4-deoxychorismate + H2O in the cytosol. PABB (EC 2.6.1.85), encoded by WP_014339422.1.

Genes: WP_014336573.1, WP_014339422.1